# Caprolactam degradation - Brucella sp. 09RB8471
KEGG pathway brj00930
Organism: Brucella sp. 09RB8471 (Prokaryotes > Bacteria > Alphaproteobacteria > Brucella)
Derived from the reference map by orthology, which does not show that the pathway is active here.
Class: Metabolism > Xenobiotics biodegradation and metabolism

Reactions:
Adipyl-CoA => 5-Carboxy-2-pentenoyl-CoA. Adipyl-CoA + FAD <=> 5-Carboxy-2-pentenoyl-CoA + FADH2 (R06943, EC 1.3.99.-). Catalysed by acyl-CoA dehydrogenase: BKD03_05305.
5-Carboxy-2-pentenoyl-CoA => (3S)-3-Hydroxyadipyl-CoA. 5-Carboxy-2-pentenoyl-CoA + H2O <=> (3S)-3-Hydroxyadipyl-CoA (R06942, EC 4.2.1.17). Catalysed by enoyl-CoA hydratase: BKD03_05295, BKD03_10875; 3-hydroxyacyl-CoA dehydrogenase / enoyl-CoA hydratase / 3-hydroxybutyryl-CoA epimerase: BKD03_04720.
(3S)-3-Hydroxyadipyl-CoA => 3-Oxoadipyl-CoA. (3S)-3-Hydroxyadipyl-CoA + NAD+ <=> 3-Oxoadipyl-CoA + NADH + H+ (R06941, EC 1.1.1.35). Catalysed by 3-hydroxyacyl-CoA dehydrogenase / enoyl-CoA hydratase / 3-hydroxybutyryl-CoA epimerase: BKD03_04720.
